Cysteine and methionine metabolism in Chitinophaga pinensis (strain ATCC 43595 / DSM 2588 / NCIB 11800 / UQM 2034)
Subsystem of Path2Models BMID000000140524, a genome-scale metabolic model of Chitinophaga pinensis (strain ATCC 43595 / DSM 2588 / NCIB 11800 / UQM 2034). It holds 33 reactions and 47 genes.
The model assigns no subsystems; reactions are grouped by the KEGG pathway of their KEGG reaction, so a group may be only a fragment of its pathway. Arrows are two-way because the pipeline did not curate directions.

- H2O + L-cystathionine dizwitterion <-> homocysteine zwitterion + L-serine in the intracellular. L-serine hydro-lyase (adding homocysteine; L-cystathionine-forming) (EC 4.2.1.22), encoded by Cpin_3667 or MetaCyc_GHYR_6528_MONOMER.
- O-succinyl-L-homoserinate(1-) + hydrogen sulfide <-> homocysteine zwitterion + succinate(2-) in the intracellular. O4-succinyl-L-homoserine:hydrogen sulfide S-(3-amino-3-carboxypropyl)transferase (EC 2.5.1.-, 2.5.1.48, 4.2.99.9), encoded by Cpin_3732.
- L-methionine zwitterion + (6S)-5,6,7,8-tetrahydrofolate <-> homocysteine zwitterion + 5-methyltetrahydrofolate(2-) in the intracellular. 5-Methyltetrahydrofolate:L-homocysteine S-methyltransferase (EC 2.1.1.13, 2.1.1.14), encoded by Cpin_0891 or Cpin_6481 or MetaCyc_GHYR_908_MONOMER.
- H2O + L-cystathionine dizwitterion <-> homocysteine zwitterion + NH4(+) + pyruvate in the intracellular. L-cystathionine L-homocysteine-lyase (deaminating; pyruvate-forming) (EC 4.4.1.8), encoded by Cpin_1963.
- homocysteine zwitterion + 5-methyltetrahydropteroyltri-L-glutamate(4-) <-> tetrahydropteroyltri-L-glutamate(4-) + L-methionine zwitterion in the intracellular. 5-Methyltetrahydropteroyltri-L-glutamate:L-homocysteine S-methyltransferase (EC 2.1.1.14), encoded by Cpin_6481 or Cpin_0891 or MetaCyc_GHYR_6569_MONOMER.
- H2O + ATP + L-methionine zwitterion <-> diphosphate(3-) + S-adenosyl-L-methionine + phosphate in the intracellular. ATP:L-methionine S-adenosyltransferase (EC 2.5.1.6), encoded by Cpin_3691 or MetaCyc_GHYR_3762_MONOMER.
- H(+) + S-adenosyl-L-methionine <-> CO(2) + S-adenosylmethioninaminium in the intracellular. S-adenosyl-L-methionine carboxy-lyase [(5-deoxy-5-adenosyl)(3-aminopropyl)methylsulfonium-forming] (EC 4.1.1.50), encoded by Cpin_1573 or MetaCyc_GHYR_1618_MONOMER.
- H(+) + spermidine(3+) + 5'-S-methyl-5'-thioadenosine <-> putrescine + S-adenosylmethioninaminium in the intracellular. S-adenosylmethioninamine:putrescine 3-aminopropyltransferase (EC 2.5.1.16), encoded by Cpin_1569 or MetaCyc_GHYR_1614_MONOMER.
- H(+) + 5'-S-methyl-5'-thioadenosine + spermine(4+) <-> spermidine(3+) + S-adenosylmethioninaminium in the intracellular. S-adenosylmethioninamine:spermidine 3-aminopropyltransferase (EC 2.5.1.16, 2.5.1.22), encoded by Cpin_1569.
- H(+) + a DNA 5-methylcytosine + S-adenosyl-L-homocysteine <-> DNA-Cytosines + S-adenosyl-L-methionine in the intracellular. S-Adenosyl-L-methionine:DNA (cytosine-5-)-methyltransferase (EC 2.1.1.37), encoded by Cpin_0644 or Cpin_2562 or MetaCyc_GHYR_658_MONOMER or MetaCyc_GHYR_2624_MONOMER.
- H(+) + S-adenosyl-L-homocysteine + L-methionine zwitterion <-> homocysteine zwitterion + S-adenosyl-L-methionine in the intracellular. S-Adenosyl-L-methionine:L-homocysteine S-methyltransferase (EC 2.1.1.-, 2.1.1.10), encoded by Cpin_0891 or Cpin_6481 or MetaCyc_GHYR_909_MONOMER.
- S-adenosyl-L-homocysteine + H2O <-> homocysteine zwitterion + adenosine in the intracellular. S-Adenosyl-L-homocysteine hydrolase (EC 3.3.1.1), encoded by Cpin_2039 or MetaCyc_GHYR_2093_MONOMER.
- homocysteine zwitterion + betaine <-> N,N-dimethylglycine zwitterion + L-methionine zwitterion in the intracellular. Trimethylaminoacetate:L-homosysteine S-methyltransferase (EC 2.1.1.5), encoded by Cpin_0891 or Cpin_6481.
- O-acetyl-L-homoserine zwitterion + hydrogen sulfide <-> homocysteine zwitterion + acetate in the intracellular. O-acetyl-L-homoserine:hydrogen sulfide S-(3-amino-3-carboxypropyl)transferase (EC 2.5.1.49, 4.2.99.10, 4.2.99.8), encoded by MetaCyc_GHYR_3803_MONOMER.
- acetate + L-cysteine zwitterion <-> O-acetyl-L-serine zwitterion + hydrogen sulfide in the intracellular. O3-acetyl-L-serine:hydrogen-sulfide 2-amino-2-carboxyethyltransferase (EC 2.5.1.47, 2.5.1.49, 2.5.1.65, 4.2.99.8), encoded by Cpin_6440 or MetaCyc_GHYR_6528_MONOMER.
- CoA + O-acetyl-L-serine zwitterion <-> acetyl-CoA(4-) + L-serine in the intracellular. acetyl-CoA:L-serine O-acetyltransferase (EC 2.3.1.30), encoded by Cpin_6439 or MetaCyc_GHYR_6527_MONOMER.
- CoA + O-acetyl-L-homoserine zwitterion <-> acetyl-CoA(4-) + L-homoserine zwitterion in the intracellular. Acetyl-CoA:L-homoserine O-acetyltransferase (EC 2.3.1.31), encoded by Cpin_3730 or Cpin_4182 or MetaCyc_GHYR_3801_MONOMER.
- H(+) + NADH(2-) + L-aspartate 4-semialdehyde <-> L-homoserine zwitterion + NAD(+) in the intracellular. L-Homoserine:NAD+ oxidoreductase (EC 1.1.1.3), encoded by Cpin_1962 or Cpin_5429.
- H(+) + L-aspartate 4-semialdehyde + NADPH <-> L-homoserine zwitterion + NADP(+) in the intracellular. L-homoserine:NADP+ oxidoreductase (EC 1.1.1.3), encoded by Cpin_1962 or Cpin_5429 or MetaCyc_GHYR_2016_MONOMER or MetaCyc_GHYR_5509_MONOMER.
- H(+) + 4-phosphonato-L-aspartic acid(2-) + NADPH <-> L-aspartate 4-semialdehyde + NADP(+) + phosphate in the intracellular. L-Aspartate-4-semialdehyde:NADP+ oxidoreductase (phosphorylating) (EC 1.2.1.11), encoded by Cpin_0537 or MetaCyc_GHYR_546_MONOMER.
- 2-aminoacrylic acid + H2O <-> L-serine in the intracellular. L-Serine hydro-lyase (EC 4.3.1.17), encoded by Cpin_6242.
- H(+) + S-sulfo-L-cysteine + acetate <-> trioxidosulfanidosulfate(1-) + O-acetyl-L-serine zwitterion in the intracellular. O3-Acetyl-L-serine acetate-lyase (adding hydrogen sulfide) (EC 2.5.1.47, 2.5.1.48), encoded by Cpin_6440 or MetaCyc_GHYR_6528_MONOMER.
- H2O + L-cysteine zwitterion <-> H(+) + NH4(+) + pyruvate + hydrogen sulfide in the intracellular. L-Cysteine hydrogen-sulfide-lyase (deaminating; pyruvate-forming) (EC 4.1.99.1, 4.4.1.1, 4.4.1.8), encoded by Cpin_1963 or MetaCyc_GHYR_503_MONOMER or MetaCyc_GHYR_2017_MONOMER or MetaCyc_GHYR_3803_MONOMER or MetaCyc_GHYR_4062_MONOMER.
- H2O + L-cystine zwitterion <-> NH4(+) + pyruvate + 3-disulfanyl-L-alanine zwitterion in the intracellular. L-Cystine L-Cysteine-lyase (deaminating) (EC 4.4.1.1, 4.4.1.8), encoded by Cpin_1963.
- H2O + L-cystathionine dizwitterion <-> NH4(+) + 2-oxobutanoate + L-cysteine zwitterion in the intracellular. L-cystathionine cysteine-lyase (deaminating; 2-oxobutanoate-forming) (EC 4.4.1.1), encoded by MetaCyc_GHYR_503_MONOMER or MetaCyc_GHYR_2017_MONOMER or MetaCyc_GHYR_3803_MONOMER or MetaCyc_GHYR_4062_MONOMER.
- 2-oxoglutarate + L-cysteine zwitterion <-> 3-mercaptopyruvate + glutamate(1-) in the intracellular. L-cysteine:2-oxoglutarate aminotransferase (EC 2.6.1.1), encoded by Cpin_0615 or Cpin_1646 or Cpin_6257.
- 2-oxoglutarate + L-cysteine zwitterion <-> 3-mercaptopyruvate + L-glutamate in the intracellular. L-Cysteine:2-oxoglutarate aminotransferase (EC 2.6.1.1, 2.6.1.3), encoded by Cpin_0615 or Cpin_1646 or Cpin_6257.
- 2-oxoglutarate + L-cysteate(1-) <-> 3-sulfonatopyruvate(2-) + L-glutamate in the intracellular. L-cysteate:2-oxoglutarate aminotransferase (EC 2.6.1.1), encoded by Cpin_0615 or Cpin_1646 or Cpin_6257 or MetaCyc_GHYR_1691_MONOMER.
- 2-oxoglutarate + 3-sulfino-L-alanine <-> 3-sulfinyl-pyruvate + L-glutamate in the intracellular. 3-sulfino-L-alanine:2-oxoglutarate aminotransferase (EC 2.6.1.-, 2.6.1.1), encoded by Cpin_0615 or Cpin_1646 or Cpin_6257.
- homocysteine zwitterion + (S)-4,5-dihydroxypentane-2,3-dione <-> S-(5-deoxy-D-ribos-5-yl)-L-homocysteine zwitterion in the intracellular. S-(5-deoxy-D-ribos-5-yl)-L-homocysteine homocysteine-lyase [(4S)-4,5-dihydroxypentan-2,3-dione-forming] (EC 4.4.1.21), no gene assigned.
- adenine + S-(5-deoxy-D-ribos-5-yl)-L-homocysteine zwitterion <-> S-adenosyl-L-homocysteine + H2O in the intracellular. S-Adenosyl-L-homocysteine homocysteinylribohydrolase (EC 3.2.2.9), encoded by Cpin_6958.
- ATP + L-aspartate(1-) <-> 4-phosphonato-L-aspartic acid(2-) + ADP in the intracellular. ATP:L-aspartate 4-phosphotransferase (EC 2.7.2.4), encoded by Cpin_3064 or Cpin_5429 or Cpin_6874 or MetaCyc_GHYR_3132_MONOMER or MetaCyc_GHYR_6970_MONOMER.
- adenine + 5-S-methyl-5-thio-alpha-D-ribofuranose <-> 5'-S-methyl-5'-thioadenosine + H2O in the intracellular. Methylthioadenosine methylthioribohydrolase (EC 3.2.2.16, 3.2.2.9), encoded by Cpin_6958.

Genes: Cpin_3667, MetaCyc_GHYR_6528_MONOMER, Cpin_3064, Cpin_5429, Cpin_6874, MetaCyc_GHYR_3132_MONOMER, MetaCyc_GHYR_6970_MONOMER, Cpin_0537, MetaCyc_GHYR_546_MONOMER, Cpin_1962, MetaCyc_GHYR_2016_MONOMER, MetaCyc_GHYR_5509_MONOMER, Cpin_3732, Cpin_6958, Cpin_1569, MetaCyc_GHYR_1614_MONOMER, Cpin_1573, MetaCyc_GHYR_1618_MONOMER, Cpin_0891, Cpin_6481, MetaCyc_GHYR_908_MONOMER, Cpin_1963, MetaCyc_GHYR_6569_MONOMER, Cpin_3691, MetaCyc_GHYR_3762_MONOMER, Cpin_2039, MetaCyc_GHYR_2093_MONOMER, Cpin_0644, Cpin_2562, MetaCyc_GHYR_658_MONOMER, MetaCyc_GHYR_2624_MONOMER, Cpin_6440, Cpin_6439, MetaCyc_GHYR_6527_MONOMER, Cpin_6242, Cpin_0615, Cpin_1646, Cpin_6257, MetaCyc_GHYR_1691_MONOMER, MetaCyc_GHYR_503_MONOMER, MetaCyc_GHYR_2017_MONOMER, MetaCyc_GHYR_3803_MONOMER, MetaCyc_GHYR_4062_MONOMER, Cpin_3730, Cpin_4182, MetaCyc_GHYR_3801_MONOMER, MetaCyc_GHYR_909_MONOMER